4F10 (sirno/niche_expansion_data): Nitrogen metabolism
Organism: an organism or community that the file does not name
17 reactions and 17 genes.
The model file names no subsystems; reactions are grouped by the subsystem or pathway that their identifiers have in BiGG, VMH, KEGG or MetaCyc, so a group may be only a fragment of its pathway.

1. Allantoinase (ALLTN), EC 3.5.2.5
   Allantoin + H2O → Allantoate + H+  (cytosol)
   Genes: SEED_fig_6666666_336700_peg_1974

2. L-glutamate ferredoxin oxidoreductase (GLMS_syn), EC 1.4.7.1
   2-Oxoglutarate + L-Glutamine + 2 H+ + 2 Reduced ferredoxin → 2 L-Glutamate + 2 Oxidized ferredoxin  (cytosol)
   Genes: SEED_fig_6666666_336700_peg_3939

3. GLYCL 2 (GLYCL_2), EC 2.1.2.10
   CO2 + 5,10-Methylenetetrahydrofolate + NADH + Ammonium → Glycine + NAD+ + 5,6,7,8-Tetrahydrofolate  (cytosol)
   Genes: SEED_fig_6666666_336700_peg_3643 or SEED_fig_6666666_336700_peg_3925 or SEED_fig_6666666_336700_peg_798

4. Carboxylic acid dissociation (H2CO3D)
   CO2 + H2O ⇌ Carbonic acid  (cytosol)
   Genes: SEED_fig_6666666_336700_peg_423

5. Nitrous oxide reductase (nadh) (N2OR), EC 1.7.99.6
   H+ + Nitrous oxide + NADH → H2O + NAD+ + Nitrogen  (cytosol)

6. Nitrate reductase (Ubiquinol-8) (NO3R1bpp)
   Ubiquinol-8 [cytosol] + Nitrate [periplasm] → Ubiquinone-8 [cytosol] + H2O [periplasm] + Nitrite [periplasm]
   Genes: (SEED_fig_6666666_336700_peg_2407 and SEED_fig_6666666_336700_peg_2410 and SEED_fig_6666666_336700_peg_2411) or (SEED_fig_6666666_336700_peg_2407 and SEED_fig_6666666_336700_peg_2408 and SEED_fig_6666666_336700_peg_2409 and SEED_fig_6666666_336700_peg_2410 and SEED_fig_6666666_336700_peg_2411)

7. Nitrite Reductase (Ubiquinole-8, periplasm) (NTRIR3pp)
   3 Ubiquinol-8 [cytosol] + 2 H+ [periplasm] + Nitrite [periplasm] → 3 Ubiquinone-8 [cytosol] + 2 H2O [periplasm] + Ammonium [periplasm]
   Genes: SEED_fig_6666666_336700_peg_353

8. Nitrite Reductase (Menaquinole-8, periplasm) (NTRIR4pp)
   3 Menaquinol 8 [cytosol] + 2 H+ [periplasm] + Nitrite [periplasm] → 3 Menaquinone 8 [cytosol] + 2 H2O [periplasm] + Ammonium [periplasm]
   Genes: SEED_fig_6666666_336700_peg_353

9. Nitrate reductase (Menaquinol-8) (periplasm) (NO3R2bpp), EC 1.7.99.4
   Menaquinol 8 [cytosol] + Nitrate [periplasm] → Menaquinone 8 [cytosol] + H2O [periplasm] + Nitrite [periplasm]
   Genes: SEED_fig_6666666_336700_peg_2407 and SEED_fig_6666666_336700_peg_2410 and SEED_fig_6666666_336700_peg_2411

10. Nitric oxide dioxygenase (NODOx), EC 1.14.12.17
   NADH + 2 Nitric oxide + 2 O2 → H+ + NAD+ + 2 Nitrate  (cytosol)
   Genes: SEED_fig_6666666_336700_peg_3170

11. Ferredoxin-nitrate reductase (NAR_syn), EC 1.7.7.2
   2 H+ + Nitrate + 2 Reduced ferredoxin → H2O + Nitrite + 2 Oxidized ferredoxin  (cytosol)
   Genes: SEED_fig_6666666_336700_peg_3018

12. Nitrite reductase (NADH) (NTRIRx)
   4 H+ + 3 NADH + Nitrite → H2O + 3 NAD+ + Ammonium hydroxide  (cytosol)
   Genes: SEED_fig_6666666_336700_peg_2937

13. Nitrite reductase (NADPH) (NTRIRy), EC 1.7.1.4
   4 H+ + 3 NADPH + Nitrite → H2O + 3 NADP+ + Ammonium hydroxide  (cytosol)
   Genes: SEED_fig_6666666_336700_peg_2937

14. Nitrate reductase (Cytochrome c) periplasmic (NO3R3pp)
   4 H+ [cytosol] + Nitrate [cytosol] + 2 Ferrocytochrome C [cytosol] → H2O [cytosol] + Nitrite [cytosol] + 2 H+ [periplasm] + 2 Ferricytochrome c [cytosol]

15. Nitric oxide dioxygenase (NODOy), EC 1.14.12.17
   NADPH + 2 Nitric oxide + 2 O2 → H+ + NADP+ + 2 Nitrate  (cytosol)
   Genes: SEED_fig_6666666_336700_peg_3170

16. Nitric Oxide reductase (cytochrome b) periplasmic (NORZpp)
   Menaquinol 8 [cytosol] + 2 Nitric oxide [periplasm] → Menaquinone 8 [cytosol] + H2O [periplasm] + Nitrous oxide [periplasm]
   Genes: SEED_fig_6666666_336700_peg_3115

17. Ureidoglycolate hydrolase (UGLYCH), EC 3.5.3.19
   2 H+ + H2O + (-)-Ureidoglycolate → CO2 + Glyoxylate + 2 Ammonium  (cytosol)
   Genes: SEED_fig_6666666_336700_peg_1975

Genes: SEED_fig_6666666_336700_peg_1974, SEED_fig_6666666_336700_peg_3939, SEED_fig_6666666_336700_peg_3643, SEED_fig_6666666_336700_peg_3925, SEED_fig_6666666_336700_peg_798, SEED_fig_6666666_336700_peg_423, SEED_fig_6666666_336700_peg_3018, SEED_fig_6666666_336700_peg_2407, SEED_fig_6666666_336700_peg_2410, SEED_fig_6666666_336700_peg_2411, SEED_fig_6666666_336700_peg_2408, SEED_fig_6666666_336700_peg_2409, SEED_fig_6666666_336700_peg_3170, SEED_fig_6666666_336700_peg_3115, SEED_fig_6666666_336700_peg_353, SEED_fig_6666666_336700_peg_2937, SEED_fig_6666666_336700_peg_1975